# Biosynthesis of secondary metabolites - Streptomyces sp. PBH53 (part 2 of 3)
KEGG pathway stpb01110
Organism: Streptomyces sp. PBH53 (Prokaryotes > Bacteria > Actinomycetota > Streptomyces)
The steps and any description are KEGG's general ones. This genome's genes are matched to them by orthology.

Acarbose biosynthesis, sedoheptulopyranose-7P => acarbose (module M00814, partly present)
(10) Acarbose 7IV-phosphate => Acarbose. Reaction R11305. No gene is listed for this step.

Phenylalanine biosynthesis, chorismate => phenylpyruvate => phenylalanine (module M00024, partly present)
(1) Chorismate <=> Prephenate (R01715, EC 5.4.99.5). Catalysed by chorismate mutase: QR97_26650; chorismate mutase: QR97_25015; chorismate mutase: QR97_10610.
(2) Prephenate <=> Phenylpyruvate. Prephenate <=> Phenylpyruvate + H2O + CO2 (R01373, EC 4.2.1.51). Catalysed by prephenate dehydratase: QR97_03900.
(3) Phenylpyruvate <=> L-Phenylalanine. L-Phenylalanine + 2-Oxoglutarate <=> Phenylpyruvate + L-Glutamate (R00694, EC 2.6.1.1, 2.6.1.9). Catalysed by aspartate aminotransferase: QR97_06130, QR97_19380; histidinol-phosphate aminotransferase: QR97_03995, QR97_26430, QR97_36925.

Dihydrokalafungin biosynthesis, octaketide => dihydrokalafungin (module M00779, partly present)
(1) Octaketide bicyclic intermediate <=> (S)-Chiral alcohol. Reaction R09306. No gene is listed for this step.
(2) (S)-Chiral alcohol <=> (S)-Hemiketal. Reaction R09307. No gene is listed for this step.
(3) (S)-Hemiketal <=> (S)-DNPA. (S)-Hemiketal <=> (S)-DNPA + H2O (R09308, EC 4.2.1.-). Catalysed by actinorhodin biosynthesis protein ActVIA: QR97_20360.
(4) (S)-DNPA <=> 6-Deoxydihydrokalafungin. Reaction R06695. No gene is listed for this step.
(5) 6-Deoxydihydrokalafungin => Dihydrokalafungin. 6-Deoxydihydrokalafungin + Reduced FMN + Oxygen <=> Dihydrokalafungin + FMN + H2O (R09314, EC 1.14.14.-). Catalysed by two-component flavin-dependent monooxygenase: QR97_37450. Then: Reduced FMN + NAD+ <=> FMN + NADH + H+ (R05705, EC 1.5.1.-). Catalysed by flavin reductase ActVB: QR97_20440. Then: 6-Deoxydihydrokalafungin + Oxygen <=> Dihydrokalafungin + H2O (R06696). No gene is listed for this reaction.

Ergothioneine biosynthesis, bacteria, histidine => ergothioneine (module M01062, partly present)
(1) L-Glutamate + L-Cysteine => gamma-L-Glutamyl-L-cysteine. ATP + L-Glutamate + L-Cysteine <=> ADP + Orthophosphate + gamma-L-Glutamyl-L-cysteine (R00894, EC 6.3.2.2). Catalysed by glutamate---cysteine ligase: QR97_34245.
(2) New starting compound: L-Histidine => Hercynine. L-Histidine + 3 S-Adenosyl-L-methionine + H+ <=> Hercynine + 3 S-Adenosyl-L-homocysteine (R01169, EC 2.1.1.44). Catalysed by L-histidine Nalpha-methyltransferase: QR97_34260.
(3) gamma-L-Glutamyl-L-cysteine + Hercynine => gamma-L-Glutamyl-S-(hercyn-2-yl)-L-cysteine S-oxide. Hercynine + gamma-L-Glutamyl-L-cysteine + Oxygen <=> gamma-L-Glutamyl-S-(hercyn-2-yl)-L-cysteine S-oxide + H2O (R11013, EC 1.14.99.50). Catalysed by gamma-glutamyl hercynylcysteine S-oxide synthase: QR97_34250.
(4) gamma-L-Glutamyl-S-(hercyn-2-yl)-L-cysteine S-oxide => S-(Hercyn-2-yl)-L-cysteine S-oxide. gamma-L-Glutamyl-S-(hercyn-2-yl)-L-cysteine S-oxide + H2O <=> S-(Hercyn-2-yl)-L-cysteine S-oxide + L-Glutamate (R11021, EC 3.5.1.118). Catalysed by gamma-glutamyl hercynylcysteine S-oxide hydrolase: QR97_34255.
(5) S-(Hercyn-2-yl)-L-cysteine S-oxide => Ergothioneine. Reaction R11023. No gene is listed for this step.

dTDP-L-Rha biosynthesis, Glc-1P => dTDP-L-Rha (module M00793, partly present)
(1) D-Glucose 1-phosphate <=> dTDP-glucose. dTTP + D-Glucose 1-phosphate <=> Diphosphate + dTDP-glucose (R02328, EC 2.7.7.24). Catalysed by glucose-1-phosphate thymidylyltransferase: QR97_38810.
(2) dTDP-glucose <=> dTDP-4-oxo-6-deoxy-D-glucose. dTDP-glucose <=> dTDP-4-oxo-6-deoxy-D-glucose + H2O (R06513, EC 4.2.1.46). Catalysed by dTDP-glucose 4,6-dehydratase: QR97_28590.
(3) dTDP-4-oxo-6-deoxy-D-glucose <=> dTDP-4-dehydro-beta-L-rhamnose. Reaction R06514. No gene is listed for this step.
(4) dTDP-4-dehydro-beta-L-rhamnose <=> dTDP-L-rhamnose. Reaction R02777. No gene is listed for this step.

Zeaxanthin biosynthesis, lycopene => beta-carotene => zeaxanthin (module M01045, partly present)
(1) Lycopene <=> gamma-Carotene (R05341, EC 5.5.1.19). Catalysed by lycopene beta-cyclase: QR97_36285.
(2) gamma-Carotene <=> beta-Carotene (R03824, EC 5.5.1.19). Catalysed by lycopene beta-cyclase: QR97_36285.
(3) beta-Carotene <=> beta-Cryptoxanthin. Reaction R07558. No gene is listed for this step.
(4) beta-Cryptoxanthin <=> Zeaxanthin. Reaction R07559. No gene is listed for this step.

Further reactions
3-Oxo-OPC8-CoA <=> OPC6-CoA. OPC6-CoA + Acetyl-CoA <=> CoA + 3-Oxo-OPC8-CoA (R07891, EC 2.3.1.16). Catalysed by acetyl-CoA acyltransferase: QR97_05445, QR97_22425, QR97_25295, QR97_26600.
3-Oxo-OPC6-CoA <=> OPC4-CoA. OPC4-CoA + Acetyl-CoA <=> CoA + 3-Oxo-OPC6-CoA (R07895, EC 2.3.1.16). Catalysed by acetyl-CoA acyltransferase: QR97_05445, QR97_22425, QR97_25295, QR97_26600.
3-Oxo-OPC4-CoA <=> (+)-7-Isojasmonic acid CoA. (+)-7-Isojasmonic acid CoA + Acetyl-CoA <=> CoA + 3-Oxo-OPC4-CoA (R07899, EC 2.3.1.16). Catalysed by acetyl-CoA acyltransferase: QR97_05445, QR97_22425, QR97_25295, QR97_26600.
Acetyl-CoA <=> Acetoacetyl-CoA. 2 Acetyl-CoA <=> CoA + Acetoacetyl-CoA (R00238, EC 2.3.1.16, 2.3.1.9). Catalysed by acetyl-CoA C-acetyltransferase: QR97_06590, QR97_08440, QR97_18070, QR97_19100, QR97_28385; acetyl-CoA acyltransferase: QR97_05445, QR97_22425, QR97_25295, QR97_26600.
Acetoacetyl-CoA + Acetyl-CoA <=> (S)-3-Hydroxy-3-methylglutaryl-CoA. (S)-3-Hydroxy-3-methylglutaryl-CoA + CoA <=> Acetyl-CoA + H2O + Acetoacetyl-CoA (R01978, EC 2.3.3.10). Catalysed by hydroxymethylglutaryl-CoA synthase: QR97_26165.
trans-Anhydromevalonate 5-phosphate <=> Isopentenyl phosphate. trans-Anhydromevalonate 5-phosphate <=> Isopentenyl phosphate + CO2 (R12895, EC 4.1.1.126). Catalysed by flavin prenyltransferase: QR97_17540.
Chorismate <=> 2-Amino-2-deoxyisochorismate. 2-Amino-2-deoxyisochorismate + L-Glutamate <=> Chorismate + L-Glutamine (R08956, EC 2.6.1.86). Catalysed by 2-amino-4-deoxychorismate synthase: QR97_29080.
2-Phosphoglycolate <=> Glycolate. 2-Phosphoglycolate + H2O <=> Glycolate + Orthophosphate (R01334, EC 3.1.3.18). Catalysed by phosphoglycolate phosphatase: QR97_15510.
Glycolate + Oxygen <=> Glyoxylate + Hydrogen peroxide (R00475, EC 1.1.3.15). Catalysed by glycolate dehydrogenase FAD-linked subunit: QR97_01155.
Hydrogen peroxide <=> Oxygen. 2 Hydrogen peroxide <=> Oxygen + 2 H2O (R00009, EC 1.11.1.6). Catalysed by catalase: QR97_16210, QR97_18835, QR97_32070.
Glycine <=> L-Serine. 5,10-Methylenetetrahydrofolate + Glycine + H2O <=> Tetrahydrofolate + L-Serine (R00945, EC 2.1.2.1). Catalysed by glycine hydroxymethyltransferase: QR97_08255, QR97_08865, QR97_14255.
Glycine <=> Ammonia. Glycine + Tetrahydrofolate + NAD+ <=> 5,10-Methylenetetrahydrofolate + Ammonia + CO2 + NADH + H+ (R01221, EC 1.4.1.27). Catalysed by glycine cleavage system P protein (glycine dehydrogenase): QR97_30825; dihydrolipoyl dehydrogenase: QR97_02770, QR97_22780; glycine cleavage system T protein (aminomethyltransferase): QR97_08875; glycine cleavage system H protein: QR97_08870, QR97_11525.
Demethylmenaquinol <=> Menaquinol. Demethylmenaquinol + S-Adenosyl-L-methionine <=> Menaquinol + S-Adenosyl-L-homocysteine (R09736, EC 2.1.1.163). Catalysed by demethylmenaquinone methyltransferase / 2-methoxy-6-polyprenyl-1,4-benzoquinol methylase: QR97_06495.
4-Hydroxybenzoate + all-trans-Polyprenyl diphosphate <=> 4-Hydroxy-3-polyprenylbenzoate. all-trans-Polyprenyl diphosphate + 4-Hydroxybenzoate <=> 4-Hydroxy-3-polyprenylbenzoate + Diphosphate (R05000, EC 2.5.1.39). Catalysed by 4-hydroxybenzoate polyprenyltransferase: ubiA (QR97_17545).
4-Hydroxy-3-polyprenylbenzoate <=> 2-Polyprenylphenol. 2-Polyprenylphenol + CO2 <=> 4-Hydroxy-3-polyprenylbenzoate (R04985, EC 4.1.1.98). Catalysed by 4-hydroxy-3-polyprenylbenzoate decarboxylase: QR97_17550; flavin prenyltransferase: QR97_17540.
2-Methoxy-6-all-trans-polyprenyl-1,4-benzoquinol <=> 5-Methoxy-2-methyl-3-(all-trans-polyprenyl)benzene-1,4-diol. S-Adenosyl-L-methionine + 2-Methoxy-6-all-trans-polyprenyl-1,4-benzoquinol <=> S-Adenosyl-L-homocysteine + 5-Methoxy-2-methyl-3-(all-trans-polyprenyl)benzene-1,4-diol (R09737, EC 2.1.1.201). Catalysed by demethylmenaquinone methyltransferase / 2-methoxy-6-polyprenyl-1,4-benzoquinol methylase: QR97_06495.
Pretetramid <=> 6-Methylpretetramide. S-Adenosyl-L-methionine + Pretetramid <=> S-Adenosyl-L-homocysteine + 6-Methylpretetramide (R09189, EC 2.1.1.-). Catalysed by C-methyltransferase: QR97_02895, QR97_38770.
3,4-Dihydroxy-L-phenylalanine <=> 4,5-seco-Dopa. 3,4-Dihydroxy-L-phenylalanine + Oxygen <=> 4,5-seco-Dopa (R08836, EC 1.13.11.-). Catalysed by 4,5-DOPA dioxygenase extradiol: QR97_23190.
D-Fructose 6-phosphate <=> D-Mannose 6-phosphate. D-Mannose 6-phosphate <=> D-Fructose 6-phosphate (R00772, EC 5.3.1.8). Catalysed by mannose-6-phosphate isomerase: QR97_00550, QR97_35905.
D-Mannose 6-phosphate <=> D-Mannose 1-phosphate (R01818, EC 5.4.2.8). Catalysed by phosphomannomutase: manB (QR97_00540), QR97_05520; mannose-1-phosphate guanylyltransferase / phosphomannomutase: QR97_30875.
D-Mannose 1-phosphate <=> GDP-mannose. GTP + D-Mannose 1-phosphate <=> Diphosphate + GDP-mannose (R00885, EC 2.7.7.13). Catalysed by mannose-1-phosphate guanylyltransferase: QR97_00490; mannose-1-phosphate guanylyltransferase / phosphomannomutase: QR97_30875.
GDP-mannose <=> GDP-L-galactose (R00889, EC 5.1.3.18). Catalysed by GDP-D-mannose 3', 5'-epimerase: QR97_38985.
L-Galactose <=> L-Galactono-1,4-lactone. L-Galactose + NAD+ <=> L-Galactono-1,4-lactone + NADH + H+ (R07675, EC 1.1.1.122). Catalysed by D-threo-aldose 1-dehydrogenase: QR97_00785, QR97_37910.
Deoxynogalonate <=> Nogalonate. Deoxynogalonate + Oxygen <=> Nogalonate + H2O (R09327, EC 1.13.12.22). Catalysed by deoxynogalonate / 12-deoxyaklanonic acid monooxygenase: QR97_38665.
12-Deoxyaklanonic acid <=> Aklanonate. 12-Deoxyaklanonic acid + Oxygen <=> Aklanonate + H2O (R06679, EC 1.13.12.-). Catalysed by deoxynogalonate / 12-deoxyaklanonic acid monooxygenase: QR97_38665.
trans,trans-Farnesyl diphosphate <=> Pentalenene. trans,trans-Farnesyl diphosphate <=> Pentalenene + Diphosphate (R02305, EC 4.2.3.7). Catalysed by pentalenene synthase: QR97_33775.
Anthranilate <=> Anthraniloyl-CoA. ATP + Anthranilate + CoA <=> AMP + Diphosphate + Anthraniloyl-CoA (R00982, EC 6.2.1.32). Catalysed by 2-aminobenzoate-CoA ligase: QR97_21035.
Anthraniloyl-CoA <=> 2-Methylquinolin-4-ol. Anthraniloyl-CoA + 2 Malonyl-CoA <=> 2-Methylquinolin-4-ol + 3 CO2 + 3 CoA (R12049, EC 2.3.1.-). Catalysed by acyl carrier protein: QR97_05190, QR97_19790, QR97_25225, QR97_39290.
Valienone 7-phosphate <=> Validone 7-phosphate (R11236). Catalysed by cyclitol reductase: QR97_23290.
Indoleglycerol phosphate <=> Indole. Indoleglycerol phosphate <=> Indole + D-Glyceraldehyde 3-phosphate (R02340, EC 4.2.1.20). Catalysed by tryptophan synthase alpha chain: QR97_26510; tryptophan synthase beta chain: QR97_26505.
L-Methionine <=> S-Adenosyl-L-methionine. Orthophosphate + Diphosphate + S-Adenosyl-L-methionine <=> ATP + L-Methionine + H2O (R00177, EC 2.5.1.6). Catalysed by S-adenosylmethionine synthetase: QR97_29810, QR97_36920.
L-4-Hydroxyphenylglycine + L-Arginine + L-Serine <=> Nocardicin G. 5 ATP + 3 L-4-Hydroxyphenylglycine + L-Arginine + L-Serine + H2O <=> 5 AMP + 5 Diphosphate + Nocardicin G + L-4-Hydroxyphenylglycyl-L-arginine (R10880). Catalysed by MbtH protein: QR97_02525, QR97_23445, QR97_26080, QR97_28975, QR97_36980.
O-Phospho-L-serine <=> N-[(2S)-2-Amino-2-carboxyethyl]-L-glutamate. O-Phospho-L-serine + L-Glutamate <=> N-[(2S)-2-Amino-2-carboxyethyl]-L-glutamate + Orthophosphate (R11705, EC 2.5.1.140). Catalysed by N-(2-amino-2-carboxyethyl)-L-glutamate synthase: QR97_20870, QR97_20965, QR97_23440.
L-Tryptophan <=> 7-Chloro-L-tryptophan. L-Tryptophan + FADH2 + Cl- + Oxygen + H+ <=> 7-Chloro-L-tryptophan + FAD + 2 H2O (R09570, EC 1.14.19.9). Catalysed by tryptophan 7-halogenase: QR97_11415.
dTDP-4-oxo-6-deoxy-D-glucose <=> dTDP-3,4-dioxo-2,6-dideoxy-D-glucose. dTDP-4-oxo-6-deoxy-D-glucose <=> dTDP-3,4-dioxo-2,6-dideoxy-D-glucose + H2O (R05518, EC 4.2.1.159). Catalysed by dTDP-4-dehydro-6-deoxy-alpha-D-glucopyranose 2,3-dehydratase: QR97_38680.
dTDP-3-methyl-4-oxo-2,6-dideoxy-D-glucose <=> dTDP-3-methyl-4-oxo-2,6-dideoxy-L-allose (R08934, EC 5.1.3.-). Catalysed by NDP-hexose 5-epimerase: QR97_38700.
L-Aspartate <=> (2S)-2-Nitrobutanedioate. L-Aspartate + 3 NADPH + 3 H+ + 3 Oxygen <=> (2S)-2-Nitrobutanedioate + 3 NADP+ + 4 H2O (R12907, EC 1.14.13.248). Catalysed by L-aspartate N-monooxygenase (nitrosuccinate-forming): QR97_05360.
2-Hydroxy-5-methyl-1-naphthoate <=> 2,7-Dihydroxy-5-methyl-1-naphthoate. 2-Hydroxy-5-methyl-1-naphthoate + 2 Reduced ferredoxin + 2 H+ + Oxygen <=> 2,7-Dihydroxy-5-methyl-1-naphthoate + 2 Oxidized ferredoxin + H2O (R10796, EC 1.14.15.31). Catalysed by 2-hydroxy-5-methyl-1-naphthoate 7-hydroxylase: QR97_36490, QR97_38055.
delta-Carotene <=> alpha-Carotene (R06962, EC 5.5.1.19). Catalysed by lycopene beta-cyclase: QR97_36285.
Fe-coproporphyrin III <=> Heme. Fe-coproporphyrin III + 2 Hydrogen peroxide <=> Heme + 2 CO2 + 4 H2O (R11522, EC 1.3.98.5). Catalysed by hydrogen peroxide-dependent heme synthase: QR97_22495.
L-Arogenate <=> L-Phenylalanine. L-Arogenate <=> L-Phenylalanine + H2O + CO2 (R00691, EC 4.2.1.51). Catalysed by prephenate dehydratase: QR97_03900.
O-Acetyl-L-serine + Hydrogen sulfide <=> L-Cysteine. O-Acetyl-L-serine + Hydrogen sulfide <=> L-Cysteine + Acetate (R00897, EC 2.5.1.47). Catalysed by cysteine synthase: QR97_32415.
trans,trans-Farnesyl diphosphate <=> di-trans,poly-cis-Undecaprenyl diphosphate. trans,trans-Farnesyl diphosphate + 8 Isopentenyl diphosphate <=> di-trans,poly-cis-Undecaprenyl diphosphate + 8 Diphosphate (R06447, EC 2.5.1.31). Catalysed by undecaprenyl diphosphate synthase: QR97_07880, QR97_18615.
trans,trans-Farnesyl diphosphate <=> (1E,4S,5E,7R)-Germacra-1(10),5-dien-11-ol. trans,trans-Farnesyl diphosphate + H2O <=> (1E,4S,5E,7R)-Germacra-1(10),5-dien-11-ol + Diphosphate (R07647, EC 4.2.3.22). Catalysed by germacradienol/geosmin synthase: QR97_22730.
(1E,4S,5E,7R)-Germacra-1(10),5-dien-11-ol <=> Geosmin. (1E,4S,5E,7R)-Germacra-1(10),5-dien-11-ol + H2O <=> Geosmin + Acetone (R09487, EC 4.1.99.16). Catalysed by germacradienol/geosmin synthase: QR97_22730.
trans,trans-Farnesyl diphosphate <=> (+)-epi-Isozizaene. trans,trans-Farnesyl diphosphate <=> (+)-epi-Isozizaene + Diphosphate (R07830, EC 4.2.3.37). Catalysed by epi-isozizaene synthase: QR97_14165.
Links (+)-epi-Isozizaene and (5S)-Albaflavenol. (+)-epi-Isozizaene + 2 Reduced [2Fe-2S] ferredoxin + 2 H+ + Oxygen <=> (5S)-Albaflavenol + 2 Oxidized [2Fe-2S] ferredoxin + H2O (R08851, EC 1.14.15.39). Catalysed by epi-isozizaene 5-monooxygenase / beta-farnesene synthase: QR97_14160.
Links (5S)-Albaflavenol and Albaflavenone. (5S)-Albaflavenol + 2 Reduced [2Fe-2S] ferredoxin + 2 H+ + Oxygen <=> Albaflavenone + 2 Oxidized [2Fe-2S] ferredoxin + 2 H2O (R08852, EC 1.14.15.39). Catalysed by epi-isozizaene 5-monooxygenase / beta-farnesene synthase: QR97_14160.
Links (+)-epi-Isozizaene and (5R)-Albaflavenol. (+)-epi-Isozizaene + 2 Reduced [2Fe-2S] ferredoxin + 2 H+ + Oxygen <=> (5R)-Albaflavenol + 2 Oxidized [2Fe-2S] ferredoxin + H2O (R08853, EC 1.14.15.39). Catalysed by epi-isozizaene 5-monooxygenase / beta-farnesene synthase: QR97_14160.
Links (5R)-Albaflavenol and Albaflavenone. (5R)-Albaflavenol + 2 Reduced [2Fe-2S] ferredoxin + 2 H+ + Oxygen <=> Albaflavenone + 2 Oxidized [2Fe-2S] ferredoxin + 2 H2O (R08854, EC 1.14.15.39). Catalysed by epi-isozizaene 5-monooxygenase / beta-farnesene synthase: QR97_14160.
trans,trans-Farnesyl diphosphate <=> beta-Farnesene. trans,trans-Farnesyl diphosphate <=> beta-Farnesene + Diphosphate (R08695, EC 4.2.3.47). Catalysed by epi-isozizaene 5-monooxygenase / beta-farnesene synthase: QR97_14160.
Acyl-carrier protein + Malonyl-CoA <=> Malonyl-[acyl-carrier protein]. Malonyl-CoA + Acyl-carrier protein <=> CoA + Malonyl-[acyl-carrier protein] (R01626, EC 2.3.1.39). Catalysed by [acyl-carrier-protein] S-malonyltransferase: QR97_05200, QR97_16345.
Ultra-long-chain mono-unsaturated trans-2-enoyl-[acyl-carrier protein] <=> Ultra-long-chain mono-unsaturated acyl-[acyl-carrier protein]. Ultra-long-chain mono-unsaturated acyl-[acyl-carrier protein] + NAD+ <=> Ultra-long-chain mono-unsaturated trans-2-enoyl-[acyl-carrier protein] + NADH + H+ (R13269, EC 1.3.1.118). Catalysed by meromycolic acid enoyl-[acyl-carrier protein] reductase: QR97_29310.
Ultra-long-chain di-unsaturated trans-2-enoyl-[acyl-carrier protein] <=> Ultra-long-chain di-unsaturated acyl-[acyl-carrier protein]. Ultra-long-chain di-unsaturated acyl-[acyl-carrier protein] + NAD+ <=> Ultra-long-chain di-unsaturated trans-2-enoyl-[acyl-carrier protein] + NADH + H+ (R13273, EC 1.3.1.118). Catalysed by meromycolic acid enoyl-[acyl-carrier protein] reductase: QR97_29310.
Propanoyl-CoA + Malonyl-CoA <=> 3,5,7,9,11,13,15,17,19-Nonaoxo-henicosanoyl-[acp]. Propanoyl-CoA + 9 Malonyl-CoA + Acyl-carrier protein <=> 3,5,7,9,11,13,15,17,19-Nonaoxo-henicosanoyl-[acp] + 9 CO2 + 9 CoA (R06644, EC 2.3.1.-). Catalysed by minimal PKS ketosynthase (KS/KS alpha): QR97_20400, QR97_38780; minimal PKS chain-length factor (CLF/KS beta): QR97_20405, QR97_38785; minimal PKS acyl carrier protein: QR97_20410, QR97_28995, QR97_38685.
7,9,12-Decaketide intermediate 4 <=> 7,9,12-Decaketide intermediate 5. 7,9,12-Decaketide intermediate 4 + NADPH + H+ <=> 7,9,12-Decaketide intermediate 5 + NADP+ (R09264, EC 1.1.1.-). Catalysed by ketoreductase: QR97_20455, QR97_38690.
Acetyl-CoA <=> Malonyl-CoA. ATP + Acetyl-CoA + HCO3- <=> ADP + Orthophosphate + Malonyl-CoA (R00742, EC 6.4.1.2). Catalysed by acetyl-CoA/propionyl-CoA/long-chain acyl-CoA carboxylase, biotin carboxylase, biotin carboxyl carrier protein: QR97_05550.
Acetaldehyde <=> Acetate. Acetaldehyde + NAD+ + H2O <=> Acetate + NADH + H+ (R00710, EC 1.2.1.3). Catalysed by aldehyde dehydrogenase (NAD+): QR97_02460, QR97_05500, QR97_10305, QR97_13030, QR97_38165.
Acetate <=> Acetyl-CoA. ATP + Acetate + CoA <=> AMP + Diphosphate + Acetyl-CoA (R00235, EC 6.2.1.1). Catalysed by acetyl-CoA synthetase: QR97_16600, QR97_27510.
Propanoyl-CoA + Acetyl-CoA <=> 2-Methylacetoacetyl-CoA. Propanoyl-CoA + Acetyl-CoA <=> CoA + 2-Methylacetoacetyl-CoA (R00927, EC 2.3.1.16). Catalysed by acetyl-CoA acyltransferase: QR97_05445, QR97_22425, QR97_25295, QR97_26600.
cis-beta-D-Glucosyl-2-hydroxycinnamate <=> cis-2-Hydroxycinnamate. cis-beta-D-Glucosyl-2-hydroxycinnamate + H2O <=> cis-2-Hydroxycinnamate + D-Glucose (R04998, EC 3.2.1.21). Catalysed by beta-glucosidase: QR97_05165, QR97_26730, QR97_36855; beta-glucosidase: QR97_07040, QR97_07975, QR97_13810, QR97_37665.
Acetaldehyde <=> Acetate. Acetaldehyde + NADP+ + H2O <=> Acetate + NADPH + H+ (R00711, EC 1.2.1.5, 1.2.1.-). Catalysed by aldehyde dehydrogenase (NAD(P)+): QR97_37045; aldehyde dehydrogenase: QR97_20565.
Malonyl-CoA <=> Dodecanoyl-[acyl-carrier protein]. Malonyl-CoA + Acetyl-CoA <=> Dodecanoyl-[acyl-carrier protein] (R11671). Catalysed by 3-oxoacyl-[acyl-carrier protein] reductase: QR97_00740, fabG (QR97_06595), QR97_19320, QR97_19940, QR97_20425, QR97_28055, QR97_29315, QR97_29400, QR97_30635, QR97_38120; [acyl-carrier-protein] S-malonyltransferase: QR97_05200, QR97_16345.
L-Aspartate <=> Oxaloacetate. L-Aspartate + 2-Oxoglutarate <=> Oxaloacetate + L-Glutamate (R00355, EC 2.6.1.1). Catalysed by aspartate aminotransferase: QR97_06130, QR97_19380.
Phosphoenolpyruvate + Glycerone <=> Pyruvate + Glycerone phosphate (R01012, EC 2.7.1.121). Catalysed by phosphoenolpyruvate---glycerone phosphotransferase subunit DhaK: QR97_28615.
Glycerone phosphate <=> sn-Glycerol 1-phosphate. sn-Glycerol 1-phosphate + NAD+ <=> Glycerone phosphate + NADH + H+ (R05679, EC 1.1.1.261). Catalysed by glycerol-1-phosphate dehydrogenase [NAD(P)+]: QR97_14635.
Glycerone phosphate <=> sn-Glycerol 1-phosphate. sn-Glycerol 1-phosphate + NADP+ <=> Glycerone phosphate + NADPH + H+ (R05680, EC 1.1.1.261). Catalysed by glycerol-1-phosphate dehydrogenase [NAD(P)+]: QR97_14635.
Pyruvate <=> Phosphoenolpyruvate. ATP + Pyruvate <=> ADP + Phosphoenolpyruvate (R00200, EC 2.7.1.40). Catalysed by pyruvate kinase: QR97_08540, QR97_27360.
Pyruvate <=> Acetyl-CoA. Pyruvate + CoA + NAD+ <=> Acetyl-CoA + CO2 + NADH + H+ (R00209, EC 1.2.1.104). Catalysed by pyruvate dehydrogenase E1 component: QR97_02820, QR97_05255; dihydrolipoyl dehydrogenase: QR97_02770, QR97_22780; pyruvate dehydrogenase E2 component (dihydrolipoyllysine-residue acetyltransferase): QR97_02775.
Pyruvate <=> Acetyl-CoA. 2 Reduced ferredoxin + Acetyl-CoA + CO2 + 2 H+ <=> 2 Oxidized ferredoxin + Pyruvate + CoA (R01196, EC 1.2.7.11). Catalysed by 2-oxoglutarate/2-oxoacid ferredoxin oxidoreductase subunit alpha: QR97_06305; 2-oxoglutarate/2-oxoacid ferredoxin oxidoreductase subunit beta: QR97_06310.
Oxaloacetate <=> Phosphoenolpyruvate. GTP + Oxaloacetate <=> GDP + Phosphoenolpyruvate + CO2 (R00431, EC 4.1.1.32). Catalysed by phosphoenolpyruvate carboxykinase (GTP): QR97_17050.
Oxaloacetate <=> Phosphoenolpyruvate. ITP + Oxaloacetate <=> IDP + Phosphoenolpyruvate + CO2 (R00726, EC 4.1.1.32). Catalysed by phosphoenolpyruvate carboxykinase (GTP): QR97_17050.
4-Coumarate <=> 4-Hydroxystyrene. 4-Coumarate <=> 4-Hydroxystyrene + CO2 (R02952, EC 4.1.1.102). Catalysed by flavin prenyltransferase: QR97_17540.
Sinapyl alcohol <=> Syringyl lignin (R03919, EC 1.11.1.21). Catalysed by catalase-peroxidase: QR97_18775.
Dopamine <=> 3,4-Dihydroxyphenylacetaldehyde. Dopamine + H2O + Oxygen <=> 3,4-Dihydroxyphenylacetaldehyde + Ammonia + Hydrogen peroxide (R04300, EC 1.4.3.21). Catalysed by primary-amine oxidase: QR97_22815.
Chlorobiocic acid <=> Novclobiocin 105. Chlorobiocic acid + dTDP-5-dimethyl-L-lyxose <=> Novclobiocin 105 + dTDP (R06773). Catalysed by L-demethylnoviosyl transferase: QR97_38705.
Novobiocic acid <=> Demethyldecarbamoylnovobiocin. Novobiocic acid + dTDP-5-dimethyl-L-lyxose <=> Demethyldecarbamoylnovobiocin + dTDP (R06770, EC 2.4.1.302). Catalysed by L-demethylnoviosyl transferase: QR97_38705.
L-Tyrosine <=> 3,4-Dihydroxy-L-phenylalanine. L-Tyrosine + Oxygen <=> 3,4-Dihydroxy-L-phenylalanine + H2O (R00731, EC 1.14.18.1). Catalysed by tyrosinase: QR97_13135, QR97_38280.
L-Tyrosine <=> 3-(4-Hydroxyphenyl)pyruvate. L-Tyrosine + 2-Oxoglutarate <=> 3-(4-Hydroxyphenyl)pyruvate + L-Glutamate (R00734, EC 2.6.1.1, 2.6.1.9). Catalysed by aspartate aminotransferase: QR97_06130, QR97_19380; histidinol-phosphate aminotransferase: QR97_03995, QR97_26430, QR97_36925.
Tyramine <=> Dopamine. Tyramine + Oxygen + NADH + H+ <=> Dopamine + NAD+ + H2O (R02383, EC 1.14.18.1). Catalysed by tyrosinase: QR97_13135, QR97_38280.
L-Tyrosyl-[pcp] <=> beta-Hydroxy-L-tyrosyl-[pcp]. L-Tyrosyl-[pcp] + Oxygen <=> beta-Hydroxy-L-tyrosyl-[pcp] + H2O (R06752). Catalysed by novobiocin biosynthesis protein NovI: QR97_26085, QR97_26120.
Coumermic acid <=> Coumermycin D. Coumermic acid + 2 dTDP-5-dimethyl-L-lyxose + 2 S-Adenosyl-L-methionine <=> Coumermycin D + 2 dTDP + 2 S-Adenosyl-L-homocysteine (R06767). Catalysed by L-demethylnoviosyl transferase: QR97_38705.
Coniferyl alcohol <=> Guaiacyl lignin (R02596, EC 1.11.1.21). Catalysed by catalase-peroxidase: QR97_18775.
4-Coumaryl alcohol <=> p-Hydroxyphenyl lignin (R04007, EC 1.11.1.21). Catalysed by catalase-peroxidase: QR97_18775.
all-trans-Neurosporene <=> beta-Zeacarotene (R04801, EC 5.5.1.19). Catalysed by lycopene beta-cyclase: QR97_36285.
Isopentenyl diphosphate + Geranyl diphosphate <=> 2-cis,6-trans-Farnesyl diphosphate. Geranyl diphosphate + Isopentenyl diphosphate <=> 2-cis,6-trans-Farnesyl diphosphate + Diphosphate (R08528, EC 2.5.1.68). Catalysed by short-chain Z-isoprenyl diphosphate synthase: QR97_04955.
Dimethylallyl diphosphate <=> tRNA containing 6-isopentenyladenosine. Dimethylallyl diphosphate + tRNA adenine <=> Diphosphate + tRNA containing 6-isopentenyladenosine (R01122, EC 2.5.1.75). Catalysed by tRNA dimethylallyltransferase: QR97_00990.
Dimethylallyl diphosphate <=> 1-Hydroxy-2-methyl-2-butenyl 4-diphosphate. Dimethylallyl diphosphate + 2 Oxidized ferredoxin + H2O <=> 1-Hydroxy-2-methyl-2-butenyl 4-diphosphate + 2 Reduced ferredoxin + 2 H+ (R08210, EC 1.17.7.4). Catalysed by 4-hydroxy-3-methylbut-2-en-1-yl diphosphate reductase: QR97_04830.
Chorismate <=> 3-[(1-Carboxyvinyl)oxy]benzoate. Chorismate <=> 3-[(1-Carboxyvinyl)oxy]benzoate + H2O (R10666, EC 4.2.1.151). Catalysed by chorismate dehydratase: QR97_06520.
3-[(1-Carboxyvinyl)oxy]benzoate <=> 6-Amino-6-deoxyfutalosine. S-Adenosyl-L-methionine + 3-[(1-Carboxyvinyl)oxy]benzoate + H2O <=> 6-Amino-6-deoxyfutalosine + L-Methionine + HCO3- (R10667, EC 2.5.1.120). Catalysed by aminodeoxyfutalosine synthase: QR97_17530.
Dehypoxanthine futalosine <=> Cyclic dehypoxanthine futalosine. Dehypoxanthine futalosine + S-Adenosyl-L-methionine <=> Cyclic dehypoxanthine futalosine + 5'-Deoxyadenosine + L-Methionine (R08588, EC 1.21.98.1). Catalysed by cyclic dehypoxanthinyl futalosine synthase: QR97_06505.
Cyclic dehypoxanthine futalosine <=> 1,4-Dihydroxy-6-naphthoate. Cyclic dehypoxanthine futalosine <=> 1,4-Dihydroxy-6-naphthoate + Glycerone (R08589, EC 4.1.99.29). Catalysed by 5,8-dihydroxy-2-naphthoate synthase: QR97_15495.
Menaquinone <=> Menaquinol. Menaquinone + H+ + NADH <=> Menaquinol + NAD+ (R02964, EC 1.6.5.2). Catalysed by NAD(P)H dehydrogenase (quinone): QR97_09520; NAD(P)H dehydrogenase (quinone): QR97_06320.
6-Amino-6-deoxyfutalosine <=> Futalosine. 6-Amino-6-deoxyfutalosine + H2O <=> Futalosine + Ammonia (R10695, EC 3.5.4.40). Catalysed by aminodeoxyfutalosine deaminase: QR97_09850.
Futalosine <=> Dehypoxanthine futalosine. Futalosine + H2O <=> Dehypoxanthine futalosine + Hypoxanthine (R08587, EC 3.2.2.26). Catalysed by futalosine hydrolase: QR97_15490.
2,3-Dihydroxybenzoate <=> Enterochelin. 6 ATP + 3 2,3-Dihydroxybenzoate + 3 L-Serine <=> Enterochelin + 6 AMP + 6 Diphosphate (R07644, EC 6.3.2.14). Catalysed by enterobactin synthetase component D / holo-[acyl-carrier protein] synthase: QR97_13570.
Phylloquinol <=> Phylloquinone. Phylloquinone + NADH + H+ <=> Phylloquinol + NAD+ (R03816, EC 1.6.5.2). Catalysed by NAD(P)H dehydrogenase (quinone): QR97_09520; NAD(P)H dehydrogenase (quinone): QR97_06320.
L-Valine <=> 3-Methyl-2-oxobutanoic acid. L-Valine + Pyruvate <=> 3-Methyl-2-oxobutanoic acid + L-Alanine (R01215, EC 2.6.1.66). Catalysed by alanine-synthesizing transaminase: QR97_17065, QR97_32160.
L-Valine <=> 3-Methyl-2-oxobutanoic acid. L-Valine + H2O + NAD+ <=> 3-Methyl-2-oxobutanoic acid + Ammonia + NADH + H+ (R01434, EC 1.4.1.23, 1.4.1.9). Catalysed by leucine dehydrogenase: QR97_36800; valine dehydrogenase (NAD+): QR97_17800.
L-Isoleucine <=> (S)-3-Methyl-2-oxopentanoic acid. L-Isoleucine + NAD+ + H2O <=> (S)-3-Methyl-2-oxopentanoic acid + Ammonia + NADH + H+ (R02196, EC 1.4.1.9). Catalysed by leucine dehydrogenase: QR97_36800.
2-Oxoglutarate <=> Succinyl-CoA. 2 Reduced ferredoxin + Succinyl-CoA + CO2 + 2 H+ <=> 2 Oxidized ferredoxin + 2-Oxoglutarate + CoA (R01197, EC 1.2.7.11, 1.2.7.3). Catalysed by 2-oxoglutarate/2-oxoacid ferredoxin oxidoreductase subunit alpha: QR97_06305; 2-oxoglutarate/2-oxoacid ferredoxin oxidoreductase subunit beta: QR97_06310.
2-Oxoglutarate <=> Succinyl-CoA. 2-Oxoglutarate + CoA + NAD+ <=> Succinyl-CoA + CO2 + NADH + H+ (R08549, EC 1.2.1.105). Catalysed by dihydrolipoyl dehydrogenase: QR97_02770, QR97_22780; multifunctional 2-oxoglutarate metabolism enzyme: kgd (QR97_21985).
L-Glutamate <=> 2-Oxoglutarate. 2 L-Glutamate + NADP+ <=> L-Glutamine + 2-Oxoglutarate + NADPH + H+ (R00114, EC 1.4.1.13). Catalysed by glutamate synthase (NADPH) large chain: QR97_26565; glutamate synthase (NADPH) small chain: gltD (QR97_26570), gltD (QR97_27115).
L-Glutamate <=> L-Glutamyl 5-phosphate. ATP + L-Glutamate <=> ADP + L-Glutamyl 5-phosphate (R00239, EC 2.7.2.11). Catalysed by glutamate 5-kinase: QR97_12680.
L-Glutamate <=> N-Acetyl-L-glutamate. Acetyl-CoA + L-Glutamate <=> CoA + N-Acetyl-L-glutamate (R00259, EC 2.3.1.1). Catalysed by amino-acid N-acetyltransferase: QR97_07395; glutamate N-acetyltransferase / amino-acid N-acetyltransferase: QR97_29620.
N-Acetyl-L-glutamate <=> N-Acetyl-L-glutamate 5-phosphate. ATP + N-Acetyl-L-glutamate <=> ADP + N-Acetyl-L-glutamate 5-phosphate (R02649, EC 2.7.2.8). Catalysed by acetylglutamate kinase: QR97_29625.
L-Glutamate + L-Aspartate 4-semialdehyde <=> 2-Oxoglutarate + L-2,4-Diaminobutanoate (R06977, EC 2.6.1.76). Catalysed by diaminobutyrate-2-oxoglutarate transaminase: QR97_01025, QR97_25220.
Links L-2,4-Diaminobutanoate and 1,3-Diaminopropane. L-2,4-Diaminobutanoate <=> 1,3-Diaminopropane + CO2 (R07650, EC 4.1.1.86). Catalysed by L-2,4-diaminobutyrate decarboxylase: QR97_06945, QR97_27375.
Uroporphyrinogen I <=> Coproporphyrinogen I. Uroporphyrinogen I <=> Coproporphyrinogen I + 4 CO2 (R04972, EC 4.1.1.37). Catalysed by uroporphyrinogen decarboxylase: QR97_22445.
Coproporphyrinogen III <=> Coproporphyrin III. Coproporphyrinogen III + 3 Oxygen <=> Coproporphyrin III + 3 Hydrogen peroxide (R04178, EC 1.3.3.15). Catalysed by protoporphyrinogen/coproporphyrinogen III oxidase: QR97_22490.
Heme <=> Heme O. Heme + H2O + trans,trans-Farnesyl diphosphate <=> Heme O + Diphosphate (R07411, EC 2.5.1.141). Catalysed by heme o synthase: QR97_26835.
Heme O <=> Heme A. Heme O + H2O + 2 Acceptor <=> Heme A + 2 Reduced acceptor (R07412, EC 1.17.99.9). Catalysed by heme a synthase: QR97_26815.
Heme <=> Biliverdin. Heme + 6 Reduced ferredoxin + 3 Oxygen + 6 H+ <=> Biliverdin + Fe2+ + CO + 6 Oxidized ferredoxin + 3 H2O (R11579, EC 1.14.15.20). Catalysed by heme oxygenase (biliverdin-producing, ferredoxin): QR97_03255.
3-Phospho-D-glycerate <=> 3-Phospho-D-glyceroyl phosphate. ATP + 3-Phospho-D-glycerate <=> ADP + 3-Phospho-D-glyceroyl phosphate (R01512, EC 2.7.2.3). Catalysed by phosphoglycerate kinase: pgk (QR97_26935).
3-Phospho-D-glycerate <=> 3-Phosphonooxypyruvate. 3-Phospho-D-glycerate + NAD+ <=> 3-Phosphonooxypyruvate + NADH + H+ (R01513, EC 1.1.1.95). Catalysed by D-3-phosphoglycerate dehydrogenase / 2-oxoglutarate reductase: QR97_09110, QR97_24655, QR97_38955.
L-Serine <=> Pyruvate. L-Serine <=> Pyruvate + Ammonia (R00220, EC 4.3.1.17, 4.3.1.19). Catalysed by L-serine dehydratase: QR97_08860; threonine dehydratase: QR97_16970, QR97_38350.
L-Serine <=> O-Phospho-L-serine. O-Phospho-L-serine + H2O <=> L-Serine + Orthophosphate (R00582, EC 3.1.3.3). Catalysed by phosphoserine phosphatase: QR97_29280.
O-Phospho-L-serine <=> 3-Phosphonooxypyruvate. O-Phospho-L-serine + 2-Oxoglutarate <=> 3-Phosphonooxypyruvate + L-Glutamate (R04173, EC 2.6.1.52). Catalysed by phosphoserine aminotransferase: QR97_15330.
L-Serine <=> L-Cysteine. L-Serine + Hydrogen sulfide <=> L-Cysteine + H2O (R00891, EC 4.2.1.22). Catalysed by cystathionine beta-synthase: QR97_00910, QR97_19090.
L-Serine <=> L-Cystathionine. L-Serine + L-Homocysteine <=> L-Cystathionine + H2O (R01290, EC 4.2.1.22). Catalysed by cystathionine beta-synthase: QR97_00910, QR97_19090.
L-Cystathionine <=> L-Cysteine. L-Cystathionine + H2O <=> L-Cysteine + Ammonia + 2-Oxobutanoate (R01001, EC 4.4.1.1). Catalysed by cystathionine gamma-lyase: QR97_04065, QR97_11435.
L-Cystathionine <=> L-Homocysteine. L-Cystathionine + H2O <=> L-Homocysteine + Ammonia + Pyruvate (R01286, EC 4.4.1.13). Catalysed by cysteine-S-conjugate beta-lyase: QR97_33900.
L-Homocysteine <=> L-Methionine. 5-Methyltetrahydrofolate + L-Homocysteine <=> Tetrahydrofolate + L-Methionine (R00946, EC 2.1.1.13). Catalysed by 5-methyltetrahydrofolate--homocysteine methyltransferase: QR97_21285.
2-(2'-Methylthio)ethylmalic acid <=> 3-(2'-Methylthio)ethylmalic acid (R08620, EC 4.2.1.170). Catalysed by 3-isopropylmalate/(R)-2-methylmalate dehydratase large subunit: QR97_09375.
2-Oxo-5-methylthiopentanoic acid <=> Homomethionine. 2-Oxo-5-methylthiopentanoic acid + L-Amino acid <=> Homomethionine + 2-Oxo acid (R08622, EC 2.6.1.-). Catalysed by branched-chain amino acid aminotransferase: QR97_09170, QR97_39090.
L-Homocysteine <=> L-Methionine. S-Methyl-L-methionine + L-Homocysteine <=> 2 L-Methionine (R11063, EC 2.1.1.10). Catalysed by homocysteine S-methyltransferase: QR97_23075.
D-Glycerate <=> 2-Phospho-D-glycerate. D-Glycerate + ATP <=> 2-Phospho-D-glycerate + ADP (R08572, EC 2.7.1.165). Catalysed by glycerate 2-kinase: QR97_30545.
2-Phospho-D-glycerate <=> Phosphoenolpyruvate. 2-Phospho-D-glycerate <=> Phosphoenolpyruvate + H2O (R00658, EC 4.2.1.11). Catalysed by enolase 1/2/3: eno (QR97_19180).
2-Phospho-D-glycerate <=> 3-Phospho-D-glycerate (R01518, EC 5.4.2.11). Catalysed by 2,3-bisphosphoglycerate-dependent phosphoglycerate mutase: QR97_15945; 2,3-bisphosphoglycerate-dependent phosphoglycerate mutase: QR97_25715.
Ammonia <=> L-Glutamine. L-Glutamine + H2O <=> L-Glutamate + Ammonia (R00256, EC 3.5.1.2, 6.3.5.5). Catalysed by glutaminase: QR97_28770; carbamoyl-phosphate synthase large subunit: carB; carbamoyl-phosphate synthase small subunit: QR97_19435, QR97_21535; phosphoribosylformylglycinamidine synthase subunit PurQ / glutaminase: QR97_17835.
Acarbose <=> Acarbose 7IV-phosphate. ATP + Acarbose <=> ADP + Acarbose 7IV-phosphate (R11184, EC 2.7.1.187). Catalysed by acarbose 7IV-phosphotransferase: QR97_18095.
L-Proline <=> (S)-1-Pyrroline-5-carboxylate. L-Proline + NAD+ <=> (S)-1-Pyrroline-5-carboxylate + NADH + H+ (R01248, EC 1.5.1.2). Catalysed by pyrroline-5-carboxylate reductase: QR97_26795, QR97_32450.
L-Proline <=> (S)-1-Pyrroline-5-carboxylate. L-Proline + NADP+ <=> (S)-1-Pyrroline-5-carboxylate + NADPH + H+ (R01251, EC 1.5.1.2). Catalysed by pyrroline-5-carboxylate reductase: QR97_26795, QR97_32450.
L-Proline <=> (S)-1-Pyrroline-5-carboxylate. L-Proline + Quinone <=> (S)-1-Pyrroline-5-carboxylate + Hydroquinone (R01253, EC 1.5.5.2). Catalysed by proline dehydrogenase: QR97_09135.
ATP + Glycerol <=> ADP + sn-Glycerol 3-phosphate (R00847, EC 2.7.1.30). Catalysed by glycerol kinase: glpK (QR97_21270), glpK (QR97_35040).
Links sn-Glycerol 3-phosphate and Glycerol. sn-Glycerol 3-phosphate + H2O <=> Glycerol + Orthophosphate (R00841, EC 3.1.3.21). Catalysed by glycerol-1-phosphatase: QR97_00650, QR97_07585.
